A KEGG organism pathway
Organism: Fusobacterium pseudoperiodonticum (Prokaryotes > Bacteria > Fusobacteriota > Fusobacterium)
Genes are placed on KEGG's reference pathway by orthology. The organism may not use every step.

## Reaction sequence 1 (genes listed for only part of it)
1) IMP => Xanthosine 5'-phosphate. IMP + NAD+ + H2O <=> Xanthosine 5'-phosphate + NADH + H+ (R01130, EC 1.1.1.205). Catalysed by IMP dehydrogenase: CTM68_02380.
2) Xanthosine 5'-phosphate => GMP. ATP + Xanthosine 5'-phosphate + Ammonia <=> AMP + Diphosphate + GMP (R01230, EC 6.3.5.2). Catalysed by GMP synthase (glutamine-hydrolysing): CTM68_07515. Alternatively: ATP + Xanthosine 5'-phosphate + L-Glutamine + H2O <=> AMP + Diphosphate + GMP + L-Glutamate (R01231, EC 6.3.5.2). Catalysed by GMP synthase (glutamine-hydrolysing): CTM68_07515.
3) GMP <=> GDP. ATP + GMP <=> ADP + GDP (R00332, EC 2.7.4.8). Catalysed by guanylate kinase: CTM68_04340.
4) GDP <=> GTP. Reaction R00330. No gene is listed for this step.

## Reaction sequence 2 (genes listed for only part of it)
1) ADP => dADP. dADP + Thioredoxin disulfide + H2O <=> Thioredoxin + ADP (R02017, EC 1.17.4.1). Catalysed by ribonucleoside-diphosphate reductase alpha chain: CTM68_04950; ribonucleoside-diphosphate reductase beta chain: CTM68_04945.
2) dADP <=> dATP. Reaction R01137. No gene is listed for this step.
3) New starting compound: GDP => dGDP. dGDP + Thioredoxin disulfide + H2O <=> GDP + Thioredoxin (R02019, EC 1.17.4.1). Catalysed by ribonucleoside-diphosphate reductase alpha chain: CTM68_04950; ribonucleoside-diphosphate reductase beta chain: CTM68_04945.
4) dGDP <=> dGTP. Reaction R01857. No gene is listed for this step.
5) New starting compound: CDP => dCDP. dCDP + Thioredoxin disulfide + H2O <=> Thioredoxin + CDP (R02024, EC 1.17.4.1). Catalysed by ribonucleoside-diphosphate reductase alpha chain: CTM68_04950; ribonucleoside-diphosphate reductase beta chain: CTM68_04945.
6) dCDP <=> dCTP. Reaction R02326. No gene is listed for this step.
7) New starting compound: UDP <=> dUDP. dUDP + Thioredoxin disulfide + H2O <=> Thioredoxin + UDP (R02018, EC 1.17.4.1). Catalysed by ribonucleoside-diphosphate reductase alpha chain: CTM68_04950; ribonucleoside-diphosphate reductase beta chain: CTM68_04945.
8) dUDP <=> dUTP. Reaction R02331. No gene is listed for this step.

## Reaction sequence 3 (genes listed for only part of it)
1) UDP <=> dUDP. Reaction R02018 (CTM68_04950, CTM68_04945), as in step 7 of reaction sequence 2.
2) dUDP <=> dUTP. Reaction R02331. No gene is listed for this step.
3) dUTP => dUMP. dUTP + H2O <=> dUMP + Diphosphate (R02100, EC 3.6.1.23). Catalysed by dUTP diphosphatase: CTM68_09540.
4) dUMP => dTMP. dUMP + 5,10-Methylenetetrahydrofolate <=> Dihydrofolate + dTMP (R02101, EC 2.1.1.45). Catalysed by thymidylate synthase: thyA (CTM68_02255).
5) dTMP => dTDP. ATP + dTMP <=> ADP + dTDP (R02094, EC 2.7.4.9). Catalysed by dTMP kinase: CTM68_01055.
6) dTDP <=> dTTP. Reaction R02093. No gene is listed for this step.

## Reaction sequence 4 (genes listed for only part of it)
1) IMP => N6-(1,2-Dicarboxyethyl)-AMP. GTP + IMP + L-Aspartate <=> GDP + Orthophosphate + N6-(1,2-Dicarboxyethyl)-AMP (R01135, EC 6.3.4.4). Catalysed by adenylosuccinate synthase: CTM68_05885.
2) N6-(1,2-Dicarboxyethyl)-AMP => AMP. N6-(1,2-Dicarboxyethyl)-AMP <=> Fumarate + AMP (R01083, EC 4.3.2.2). Catalysed by adenylosuccinate lyase: CTM68_08315.
3) AMP <=> ADP. ATP + AMP <=> 2 ADP (R00127, EC 2.7.4.3). Catalysed by adenylate kinase: CTM68_09385.
4) ADP <=> ATP. Reaction R00331. No gene is listed for this step.

## Further reactions
- Adenosine => Inosine. Adenosine + H2O <=> Inosine + Ammonia (R01560, EC 3.5.4.4). Catalysed by purine-nucleoside/S-methyl-5'-thioadenosine phosphorylase / adenosine deaminase: CTM68_05015.
- Inosine <=> Hypoxanthine. Inosine + Orthophosphate <=> Hypoxanthine + alpha-D-Ribose 1-phosphate (R01863, EC 2.4.2.1). Catalysed by purine-nucleoside phosphorylase: deoD (CTM68_03455); purine-nucleoside/S-methyl-5'-thioadenosine phosphorylase / adenosine deaminase: CTM68_05015.
- UMP <=> UDP. ATP + UMP <=> ADP + UDP (R00158, EC 2.7.4.22). Catalysed by uridylate kinase: CTM68_06400.
- Guanosine <=> Guanine. Guanosine + Orthophosphate <=> Guanine + alpha-D-Ribose 1-phosphate (R02147, EC 2.4.2.1). Catalysed by purine-nucleoside phosphorylase: deoD; purine-nucleoside/S-methyl-5'-thioadenosine phosphorylase / adenosine deaminase: CTM68_05015.
- Adenine <=> AMP. AMP + Diphosphate <=> Adenine + 5-Phospho-alpha-D-ribose 1-diphosphate (R00190, EC 2.4.2.7). Catalysed by adenine phosphoribosyltransferase: CTM68_06975.
- Hypoxanthine => IMP. IMP + Diphosphate <=> Hypoxanthine + 5-Phospho-alpha-D-ribose 1-diphosphate (R01132, EC 2.4.2.8). Catalysed by hypoxanthine phosphoribosyltransferase: hpt (CTM68_08405).
- Deoxyguanosine <=> Guanine. Deoxyguanosine + Orthophosphate <=> Guanine + 2-Deoxy-D-ribose 1-phosphate (R01969, EC 2.4.2.1). Catalysed by purine-nucleoside phosphorylase: deoD.
- Guanine => GMP. GMP + Diphosphate <=> Guanine + 5-Phospho-alpha-D-ribose 1-diphosphate (R01229, EC 2.4.2.8). Catalysed by hypoxanthine phosphoribosyltransferase: hpt.
- dGMP <=> dGDP. ATP + dGMP <=> ADP + dGDP (R02090, EC 2.7.4.8). Catalysed by guanylate kinase: CTM68_04340.
- Uracil => UMP. UMP + Diphosphate <=> Uracil + 5-Phospho-alpha-D-ribose 1-diphosphate (R00966, EC 2.4.2.9). Catalysed by uracil phosphoribosyltransferase: CTM68_02545; pyrimidine operon attenuation protein / uracil phosphoribosyltransferase: CTM68_01220.
- CMP <=> CDP. ATP + CMP <=> ADP + CDP (R00512, EC 2.7.4.25). Catalysed by CMP/dCMP kinase: CTM68_05905.
- dCMP => dUMP. dCMP + H2O <=> dUMP + Ammonia (R01663, EC 3.5.4.12). Catalysed by dCMP deaminase: CTM68_04665.
- dUMP => dUDP. ATP + dUMP <=> ADP + dUDP (R02098, EC 2.7.4.9). Catalysed by dTMP kinase: CTM68_01055.
- dCMP <=> dCDP. ATP + dCMP <=> ADP + dCDP (R01665, EC 2.7.4.25). Catalysed by CMP/dCMP kinase: CTM68_05905.
- dTTP => dTMP. dTTP + H2O <=> dTMP + Diphosphate (R11323, EC 3.6.1.-). Catalysed by nucleoside triphosphate pyrophosphatase: maf (CTM68_10945).
- Adenosine <=> Adenine. Adenosine + Orthophosphate <=> Adenine + alpha-D-Ribose 1-phosphate (R01561, EC 2.4.2.1). Catalysed by purine-nucleoside phosphorylase: deoD; purine-nucleoside/S-methyl-5'-thioadenosine phosphorylase / adenosine deaminase: CTM68_05015.
- Xanthine => Xanthosine 5'-phosphate. Xanthosine 5'-phosphate + Diphosphate <=> Xanthine + 5-Phospho-alpha-D-ribose 1-diphosphate (R02142, EC 2.4.2.8). Catalysed by hypoxanthine phosphoribosyltransferase: hpt.
- Xanthosine <=> Xanthine. Xanthosine + Orthophosphate <=> Xanthine + alpha-D-Ribose 1-phosphate (R02297, EC 2.4.2.1). Catalysed by purine-nucleoside phosphorylase: deoD.
- ATP => dATP. ATP + Formate <=> dATP + CO2 + H2O (R11634, EC 1.1.98.6). Catalysed by ribonucleoside-triphosphate reductase (formate): CTM68_01420.
- GTP => dGTP. GTP + Formate <=> dGTP + CO2 + H2O (R11633, EC 1.1.98.6). Catalysed by ribonucleoside-triphosphate reductase (formate): CTM68_01420.
- UTP => UMP. UTP + H2O <=> UMP + Diphosphate (R00662, EC 3.6.1.-). Catalysed by nucleoside triphosphate pyrophosphatase: maf.
- UTP => dUTP. UTP + Formate <=> dUTP + CO2 + H2O (R11635, EC 1.1.98.6). Catalysed by ribonucleoside-triphosphate reductase (formate): CTM68_01420.
- CTP => CMP. CTP + H2O <=> CMP + Diphosphate (R00515, EC 3.6.1.-). Catalysed by nucleoside triphosphate pyrophosphatase: maf.
- CTP => dCTP. CTP + Formate <=> dCTP + CO2 + H2O (R11636, EC 1.1.98.6). Catalysed by ribonucleoside-triphosphate reductase (formate): CTM68_01420.
- Deoxyinosine <=> Hypoxanthine. Deoxyinosine + Orthophosphate <=> Hypoxanthine + 2-Deoxy-D-ribose 1-phosphate (R02748, EC 2.4.2.1). Catalysed by purine-nucleoside phosphorylase: deoD.
- dAMP <=> dADP. ATP + dAMP <=> ADP + dADP (R01547, EC 2.7.4.3). Catalysed by adenylate kinase: CTM68_09385.
- Deoxyadenosine <=> Adenine. Deoxyadenosine + Orthophosphate <=> Adenine + 2-Deoxy-D-ribose 1-phosphate (R02557, EC 2.4.2.1). Catalysed by purine-nucleoside phosphorylase: deoD.

This pathway is Nucleotide metabolism - Fusobacterium pseudoperiodonticum.
KEGG pathway fpd01232
Class: Pathway map
